One subsystem of Recon2.2_FBC_trimmed_final (PhysiCelldFBA/dfba_sbml_models), a genome-scale metabolic model of an organism or community that the file does not name: 12 reactions and 11 genes.
The model file names no subsystems; reactions are grouped by the subsystem or pathway that their identifiers have in BiGG, VMH, KEGG or MetaCyc, so a group may be only a fragment of its pathway.

1. alpha-fucosidase, extracellular
   H2O + PA6 => L-fucose + de-Fuc form of PA6  (extracellular space)
   Genes: HGNC_4008

2. alpha-fucosidase, lysosomal
   H2O + PA6 => L-fucose + de-Fuc form of PA6  (lysosome)
   Genes: HGNC_4006

3. glycosylasparaginase, lysosomal
   H2O + de-Fuc form of PA6 => protein-linked asparagine residue (N-glycosylation site) + de-Fuc form of PA6 (w/o peptide linkage)  (lysosome)
   Genes: HGNC_318

4. endo-beta-N-acetylglucosaminidase, lysosomal
   H2O + de-Fuc form of PA6 (w/o peptide linkage) => aldehydo-N-acetyl-D-glucosamine + de-Fuc, reducing GlcNAc removed form of PA6 (w/o peptide linkage)  (lysosome)

5. sialidase, lysosomal
   2 H2O + de-Fuc, reducing GlcNAc removed form of PA6 (w/o peptide linkage) => 2 N-acetylneuraminate + de-Fuc, reducing GlcNAc removed, de-Sia form of PA6 (w/o peptide linkage)  (lysosome)
   Genes: HGNC_4122 and HGNC_4298 and HGNC_7758 and HGNC_9251

6. beta-galactosidase, lysosomal
   2 H2O + de-Fuc, reducing GlcNAc removed, de-Sia form of PA6 (w/o peptide linkage) => 2 D-galactose + de-Fuc, reducing GlcNAc removed, de-Sia, de-Gal form of PA6 (w/o peptide linkage)  (lysosome)
   Genes: (HGNC_4122 and HGNC_4298 and HGNC_7758 and HGNC_9251) or (HGNC_4298 and HGNC_9251)

7. beta-N-acetylhexosaminidase, lysosomal
   2 H2O + de-Fuc, reducing GlcNAc removed, de-Sia, de-Gal form of PA6 (w/o peptide linkage) => 2 aldehydo-N-acetyl-D-glucosamine + (alpha-D-mannosyl)2-beta-D-mannosyl-N-acetylglucosamine  (lysosome)
   Genes: (HGNC_4878 and HGNC_4879) or HGNC_4878 or HGNC_4879

8. alpha-mannosidase, lysosomal
   2 H2O + (alpha-D-mannosyl)2-beta-D-mannosyl-N-acetylglucosamine => 2 D-mannose + beta-1,4-mannose-N-acetylglucosamine  (lysosome)
   Genes: HGNC_6826

9. beta-mannosidase, lysosomal
   H2O + beta-1,4-mannose-N-acetylglucosamine => aldehydo-N-acetyl-D-glucosamine + D-mannose  (lysosome)
   Genes: HGNC_6831

10. glycosylasparaginase, lysosomal
   H2O + N-Acetyl-beta-D-glucosaminyl-1,2-alpha-D-mannosyl-1,3-(N-acetyl-beta-D-glucosaminyl-1,2-alpha-D-mannosyl-1,6)-(N-acetyl-beta-D-glucosaminyl-1,4)-beta-D-mannosyl-1,4-N-acetyl-beta-D-glucosaminyl-R => protein-linked asparagine residue (N-glycosylation site) + n2m2nmasn (w/o peptide linkage)  (lysosome)
   Genes: HGNC_318

11. endo-beta-N-acetylglucosaminidase, lysosomal
   H2O + n2m2nmasn (w/o peptide linkage) => aldehydo-N-acetyl-D-glucosamine + reducing GlcNAc removed form of n2m2nmasn (w/o peptide)  (lysosome)

12. beta-N-acetylhexosaminidase, lysosomal
   3 H2O + reducing GlcNAc removed form of n2m2nmasn (w/o peptide) => 3 aldehydo-N-acetyl-D-glucosamine + (alpha-D-mannosyl)2-beta-D-mannosyl-N-acetylglucosamine  (lysosome)
   Genes: (HGNC_4878 and HGNC_4879) or HGNC_4878 or HGNC_4879

Subsystem: N-Glycan Degradation